126 (SBRG/bigg_models): Membrane Lipid Metabolism
Organism: an organism or community that the file does not name
52 reactions and 15 genes.

- FAD + Butanoyl-CoA ⇌ FADH2 + Crotonoyl-CoA in the cytosol. Acyl-CoA dehydrogenase (butanoyl-CoA) (EC 1.3.3.6, 1.3.8.1, 1.3.8.7), encoded by ECBD_3401.
- (S)-3-Hydroxybutanoyl-CoA ⇌ Crotonoyl-CoA + H2O in the cytosol. 3-hydroxyacyl-CoA dehydratase (3-hydroxybutanoyl-CoA) (EC 4.2.1.150, 4.2.1.17, 4.2.1.55), encoded by ECBD_4179 or ECBD_1319.
- FAD + Hexanoyl-CoA (n-C6:0CoA) ⇌ FADH2 + trans-Hex-2-enoyl-CoA in the cytosol. Acyl-CoA dehydrogenase (hexanoyl-CoA) (EC 1.3.99.3), encoded by ECBD_3401.
- (S)-3-Hydroxyhexanoyl-CoA ⇌ trans-Hex-2-enoyl-CoA + H2O in the cytosol. 3-hydroxyacyl-CoA dehydratase (3-hydroxyhexanoyl-CoA) (EC 4.2.1.17, 4.2.1.74), encoded by ECBD_4179 or ECBD_1319.
- FAD + Octanoyl-CoA (n-C8:0CoA) ⇌ FADH2 + trans-Oct-2-enoyl-CoA in the cytosol. Acyl-CoA dehydrogenase (octanoyl-CoA) (EC 1.3.3.6, 1.3.8.7, 1.3.8.8), encoded by ECBD_3401.
- (S)-3-Hydroxyoctanoyl-CoA ⇌ trans-Oct-2-enoyl-CoA + H2O in the cytosol. 3-hydroxyacyl-CoA dehydratase (3-hydroxyoctanoyl-CoA) (EC 4.2.1.17, 4.2.1.74), encoded by ECBD_4179 or ECBD_1319.
- FAD + Decanoyl-CoA (n-C10:0CoA) ⇌ trans-Dec-2-enoyl-CoA + FADH2 in the cytosol. Acyl-CoA dehydrogenase (decanoyl-CoA) (EC 1.3.99.3), encoded by ECBD_3401.
- (S)-3-Hydroxydecanoyl-CoA ⇌ trans-Dec-2-enoyl-CoA + H2O in the cytosol. 3-hydroxyacyl-CoA dehydratase (3-hydroxydecanoyl-CoA) (EC 4.2.1.17, 4.2.1.74), encoded by ECBD_4179 or ECBD_1319.
- FAD + Dodecanoyl-CoA (n-C12:0CoA) ⇌ trans-Dodec-2-enoyl-CoA + FADH2 in the cytosol. Acyl-CoA dehydrogenase (dodecanoyl-CoA) (EC 1.3.3.6, 1.3.8.7, 1.3.8.8), encoded by ECBD_3401.
- (S)-3-Hydroxydodecanoyl-CoA ⇌ H2O + trans-Dodec-2-enoyl-CoA in the cytosol. 3-hydroxyacyl-CoA dehydratase (3-hydroxydodecanoyl-CoA) (EC 4.2.1.17, 4.2.1.74), encoded by ECBD_4179 or ECBD_1319.
- FAD + Tetradecanoyl-CoA (n-C14:0CoA) ⇌ trans-Tetradec-2-enoyl-CoA + FADH2 in the cytosol. Acyl-CoA dehydrogenase (tetradecanoyl-CoA) (EC 1.3.3.6, 1.3.8.7, 1.3.8.8), encoded by ECBD_3401.
- Tetradecenoyl-CoA (n-C14:1CoA) ⇌ trans-Tetradec-2-enoyl-CoA in the cytosol. 3-cis-2-trans-enoyl-CoA isomerase (EC 5.3.3.8), encoded by ECBD_4179.
- (S)-3-Hydroxytetradecanoyl-CoA ⇌ trans-Tetradec-2-enoyl-CoA + H2O in the cytosol. 3-hydroxyacyl-CoA dehydratase (3-hydroxytetradecanoyl-CoA) (EC 4.2.1.17, 4.2.1.74), encoded by ECBD_4179 or ECBD_1319.
- FAD + Stearoyl-CoA (n-C18:0CoA) ⇌ FADH2 + trans-Octadec-2-enoyl-CoA in the cytosol. Acyl-CoA dehydrogenase (octadecanoyl-CoA), encoded by ECBD_3401.
- Octadecenoyl-CoA (n-C18:1CoA) ⇌ trans-Octadec-2-enoyl-CoA in the cytosol. 3-cis-2-trans-enoyl-CoA isomerase (EC 5.3.3.8), encoded by ECBD_4179.
- (S)-3-Hydroxyoctadecanoyl-CoA ⇌ trans-Octadec-2-enoyl-CoA + H2O in the cytosol. 3-hydroxyacyl-CoA dehydratase (3-hydroxyoctadecanoyl-CoA) (EC 4.2.1.134, 4.2.1.17), encoded by ECBD_4179 or ECBD_1319.
- Hexadecenoyl-CoA (n-C16:1CoA) ⇌ trans-Hexadec-2-enoyl-CoA in the cytosol. 3-cis-2-trans-enoyl-CoA isomerase (EC 5.3.3.8), encoded by ECBD_4179.
- FAD + Palmitoyl-CoA (n-C16:0CoA) ⇌ FADH2 + trans-Hexadec-2-enoyl-CoA in the cytosol. Acyl-CoA dehydrogenase (hexadecanoyl-CoA) (EC 1.3.3.6, 1.3.8.7, 1.3.8.8), encoded by ECBD_3401.
- (S)-3-Hydroxyhexadecanoyl-CoA ⇌ trans-Hexadec-2-enoyl-CoA + H2O in the cytosol. 3-hydroxyacyl-CoA dehydratase (3-hydroxyhexadecanoyl-CoA) (EC 4.2.1.17, 4.2.1.74), encoded by ECBD_4179 or ECBD_1319.
- Octadecenoyl-CoA (n-C18:1CoA) → trans-Octadec-2-enoyl-CoA in the cytosol. ODECOAI, encoded by ECBD_4179.
- Hexadecenoyl-CoA (n-C16:1CoA) → trans-Hexadec-2-enoyl-CoA in the cytosol. HDCOAI, encoded by ECBD_4179.
- Tetradecenoyl-CoA (n-C14:1CoA) → trans-Tetradec-2-enoyl-CoA in the cytosol. TDECOAI, encoded by ECBD_4179.
- 2 Acetyl-CoA ⇌ Acetoacetyl-CoA + CoA in the cytosol. Acetyl-CoA C-acetyltransferase (EC 2.3.1.9), encoded by ECBD_1435 or ECBD_1318 or ECBD_4180.
- Acetoacetyl-CoA + NADH + H+ ⇌ (S)-3-Hydroxybutanoyl-CoA + NAD+ in the cytosol. 3-hydroxyacyl-CoA dehydrogenase (acetoacetyl-CoA) (EC 1.1.1.35), encoded by ECBD_4179 or ECBD_1319.
- (S)-3-Hydroxybutanoyl-CoA + NAD+ → NADH + Acetoacetyl-CoA + H+ in the cytosol. 3-hydroxyacyl-CoA dehydrogenase (acetoacetyl-CoA) (EC 1.1.1.35), encoded by ECBD_4179 or ECBD_1319.
- Butanoyl-CoA + Acetyl-CoA ⇌ CoA + 3-Oxohexanoyl-CoA in the cytosol. Acetyl-CoA C-acyltransferase (butanoyl-CoA) (r) (EC 2.3.1.16, 2.3.1.9), encoded by ECBD_1318 or ECBD_4180.
- NADH + H+ + 3-Oxohexanoyl-CoA ⇌ (S)-3-Hydroxyhexanoyl-CoA + NAD+ in the cytosol. 3-hydroxyacyl-CoA dehydrogenase (3-oxohexanoyl-CoA) (EC 1.1.1.211, 1.1.1.35), encoded by ECBD_4179 or ECBD_1319.
- NAD+ + (S)-3-Hydroxyhexanoyl-CoA → 3-Oxohexanoyl-CoA + H+ + NADH in the cytosol. 3-hydroxyacyl-CoA dehydrogenase (3-oxohexanoyl-CoA) (EC 1.1.1.211, 1.1.1.35), encoded by ECBD_4179 or ECBD_1319.
- Hexanoyl-CoA (n-C6:0CoA) + Acetyl-CoA ⇌ 3-Oxooctanoyl-CoA + CoA in the cytosol. Acetyl-CoA C-acyltransferase (hexanoyl-CoA) (r) (EC 2.3.1.9), encoded by ECBD_1318 or ECBD_4180.
- 3-Oxooctanoyl-CoA + NADH + H+ ⇌ NAD+ + (S)-3-Hydroxyoctanoyl-CoA in the cytosol. 3-hydroxyacyl-CoA dehydrogenase (3-oxooctanoyl-CoA) (EC 1.1.1.211, 1.1.1.35), encoded by ECBD_4179 or ECBD_1319.
- NAD+ + (S)-3-Hydroxyoctanoyl-CoA → 3-Oxooctanoyl-CoA + NADH + H+ in the cytosol. 3-hydroxyacyl-CoA dehydrogenase (3-oxooctanoyl-CoA) (EC 1.1.1.211, 1.1.1.35), encoded by ECBD_1319 or ECBD_4179.
- Acetyl-CoA + Octanoyl-CoA (n-C8:0CoA) ⇌ CoA + 3-Oxodecanoyl-CoA in the cytosol. Acetyl-CoA C-acyltransferase (octanoyl-CoA) (r) (EC 2.3.1.16, 2.3.1.9), encoded by ECBD_1318 or ECBD_4180.
- 3-Oxodecanoyl-CoA + H+ + NADH ⇌ NAD+ + (S)-3-Hydroxydecanoyl-CoA in the cytosol. 3-hydroxyacyl-CoA dehydrogenase (3-oxodecanoyl-CoA) (EC 1.1.1.211, 1.1.1.35), encoded by ECBD_4179 or ECBD_1319.
- NAD+ + (S)-3-Hydroxydecanoyl-CoA → 3-Oxodecanoyl-CoA + H+ + NADH in the cytosol. 3-hydroxyacyl-CoA dehydrogenase (3-oxodecanoyl-CoA) (EC 1.1.1.211, 1.1.1.35), encoded by ECBD_4179 or ECBD_1319.
- Acetyl-CoA + Decanoyl-CoA (n-C10:0CoA) ⇌ 3-Oxododecanoyl-CoA + CoA in the cytosol. Acetyl-CoA C-acyltransferase (decanoyl-CoA) (r) (EC 2.3.1.9), encoded by ECBD_1318 or ECBD_4180.
- 3-Oxododecanoyl-CoA + H+ + NADH ⇌ (S)-3-Hydroxydodecanoyl-CoA + NAD+ in the cytosol. 3-hydroxyacyl-CoA dehydrogenase (3-oxododecanoyl-CoA) (EC 1.1.1.211, 1.1.1.35), encoded by ECBD_4179 or ECBD_1319.
- NAD+ + (S)-3-Hydroxydodecanoyl-CoA → 3-Oxododecanoyl-CoA + H+ + NADH in the cytosol. 3-hydroxyacyl-CoA dehydrogenase (3-oxododecanoyl-CoA) (EC 1.1.1.211, 1.1.1.35), encoded by ECBD_4179 or ECBD_1319.
- Dodecanoyl-CoA (n-C12:0CoA) + Acetyl-CoA ⇌ 3-Oxotetradecanoyl-CoA + CoA in the cytosol. Acetyl-CoA C-acyltransferase (dodecanoyl-CoA) (r) (EC 2.3.1.16, 2.3.1.9), encoded by ECBD_1318 or ECBD_4180.
- 3-Oxotetradecanoyl-CoA + H+ + NADH ⇌ (S)-3-Hydroxytetradecanoyl-CoA + NAD+ in the cytosol. 3-hydroxyacyl-CoA dehydrogenase (3-oxotetradecanoyl-CoA) (EC 1.1.1.211, 1.1.1.35), encoded by ECBD_4179 or ECBD_1319.
- (S)-3-Hydroxytetradecanoyl-CoA + NAD+ → 3-Oxotetradecanoyl-CoA + H+ + NADH in the cytosol. 3-hydroxyacyl-CoA dehydrogenase (3-oxotetradecanoyl-CoA) (EC 1.1.1.211, 1.1.1.35), encoded by ECBD_4179 or ECBD_1319.
- Acetyl-CoA + Tetradecanoyl-CoA (n-C14:0CoA) ⇌ CoA + 3-Oxohexadecanoyl-CoA in the cytosol. Acetyl-CoA C-acyltransferase (tetradecanoyl-CoA) (r) (EC 2.3.1.155, 2.3.1.16, 2.3.1.9), encoded by ECBD_1318 or ECBD_4180.
- H+ + 3-Oxohexadecanoyl-CoA + NADH ⇌ (S)-3-Hydroxyhexadecanoyl-CoA + NAD+ in the cytosol. 3-hydroxyacyl-CoA dehydrogenase (3-oxohexadecanoyl-CoA) (EC 1.1.1.211, 1.1.1.35), encoded by ECBD_4179 or ECBD_1319.
- NAD+ + (S)-3-Hydroxyhexadecanoyl-CoA → NADH + H+ + 3-Oxohexadecanoyl-CoA in the cytosol. 3-hydroxyacyl-CoA dehydrogenase (3-oxohexadecanoyl-CoA) (EC 1.1.1.211, 1.1.1.35), encoded by ECBD_4179 or ECBD_1319.
- 3-Oxooctadecanoyl-CoA + CoA ⇌ Palmitoyl-CoA (n-C16:0CoA) + Acetyl-CoA in the cytosol. Acetyl-CoA acyltransferase (hexadecanoyl-CoA), (r), encoded by ECBD_1318 or ECBD_4180.
- ATP + Bicarbonate + Acetyl-CoA → ADP + Malonyl-CoA + H+ + Phosphate in the cytosol. Acetyl-CoA carboxylase (EC 6.4.1.2), encoded by ECBD_3434 and ECBD_1343 and ECBD_0490 and ECBD_0489.
- acyl carrier protein + Malonyl-CoA ⇌ Malonyl-[acyl-carrier protein] + CoA in the cytosol. Malonyl-CoA-ACP transacylase (EC 2.3.1.-, 2.3.1.0, 2.3.1.39), encoded by ECBD_2507 and ECBD_2509.
- H+ + Acetyl-ACP + Malonyl-[acyl-carrier protein] → acyl carrier protein + CO2 + Acetoacetyl-ACP in the cytosol. Beta-ketoacyl-ACP synthase (EC 2.3.1.-, 2.3.1.179, 2.3.1.180), encoded by ECBD_1336 or ECBD_2506.
- Acetyl-CoA + acyl carrier protein ⇌ Acetyl-ACP + CoA in the cytosol. Acetyl-CoA ACP transacylase (EC 2.3.1.-, 2.3.1.179, 2.3.1.180), encoded by ECBD_2507 and ECBD_2510.
- Malonyl-[acyl-carrier protein] + Acetyl-CoA + H+ → CO2 + Acetoacetyl-ACP + CoA in the cytosol. Beta-ketoacyl-ACP synthase (2) (EC 2.3.1.180), encoded by ECBD_2510.
- Malonyl-[acyl-carrier protein] + H+ → CO2 + Acetyl-ACP in the cytosol. Malonyl-ACP decarboxylase (EC 2.3.1, 4.1.1.87), encoded by ECBD_1336.
- 3-Oxooctadecanoyl-CoA + H+ + NADH ⇌ NAD+ + (S)-3-Hydroxyoctadecanoyl-CoA in the cytosol. 3-hydroxyacyl-CoA dehydrogenase (3-oxooctadecanoyl-CoA), peroxisomal (EC 1.1.1.35), encoded by ECBD_4179 or ECBD_1319.
- NAD+ + (S)-3-Hydroxyoctadecanoyl-CoA → 3-Oxooctadecanoyl-CoA + H+ + NADH in the cytosol. 3-hydroxyacyl-CoA dehydrogenase (3-oxooctadecanoyl-CoA) (EC 1.1.1.35), encoded by ECBD_4179 or ECBD_1319.